One subsystem of lane122s000533_bin.10.p (franciscozorrilla/soil_auxo), a genome-scale metabolic model of an organism or community that the file does not name: 7 reactions and 5 genes.
The model file names no subsystems; reactions are grouped by the subsystem or pathway that their identifiers have in BiGG, VMH, KEGG or MetaCyc, so a group may be only a fragment of its pathway.

reaction | equation | compartment | EC | gene rule | PMID
Murein D,D-carboxypeptidase (murein5p3p) (periplasm) | H2O + Two linked disacharide pentapeptide and tripeptide murein units (uncrosslinked, middle of chain) → D-Alanine + Two linked disacharide tetrapeptide and tripeptide murein units (uncrosslinked, middle of chain) | periplasm | 3.4.16.4 | NODE_1_length_1213536_cov_153_180221_844 or NODE_2_length_928667_cov_181_761190_459 | -
Murein polymerizing transglycosylase | 2 Undecaprenyl-diphospho-N-acetylmuramoyl-(N-acetylglucosamine)-L-ala-D-glu-meso-2,6-diaminopimeloyl-D-ala-D-ala [cytosol] → 2 H+ [cytosol] + Two linked disacharide pentapeptide murein units (uncrosslinked, middle of chain) [periplasm] + 2 Undecaprenyl diphosphate [cytosol] | several | - | NODE_1_length_1213536_cov_153_180221_911 or NODE_2_length_928667_cov_181_761190_481 | -
Murein crosslinking transpeptidase 1A:(A2pm->D-ala) (periplasm) | Two linked disacharide pentapeptide murein units (uncrosslinked, middle of chain) → D-Alanine + Two disacharide linked murein units, pentapeptide crosslinked tetrapeptide (A2pm->D-ala) (middle of chain) | periplasm | - | NODE_3_length_481257_cov_229_487344_396 | -
Murein D,D-carboxypeptidase (murein5px4p) (periplasm) | H2O + Two disacharide linked murein units, pentapeptide crosslinked tetrapeptide (A2pm->D-ala) (middle of chain) → D-Alanine + Two disacharide linked murein units, tetrapeptide corsslinked tetrapeptide (A2pm->D-ala) (middle of chain) | periplasm | 3.4.16.4 | NODE_1_length_1213536_cov_153_180221_844 or NODE_2_length_928667_cov_181_761190_459 | -
Murein crosslinking transpeptidase 1B:(A2pm->A2pm) (periplasm) | Two linked disacharide pentapeptide murein units (uncrosslinked, middle of chain) → D-Alanyl-D-alanine + Two disacharide linked murein units, pentapeptide corsslinked tripeptide (A2pm->A2pm) (middle of chain) | periplasm | - | NODE_3_length_481257_cov_229_487344_396 | -
Murein D,D-carboxypeptidase (murein5p5p) (periplasm) | H2O + Two linked disacharide pentapeptide murein units (uncrosslinked, middle of chain) → D-Alanine + Two linked disacharide pentapeptide and tetrapeptide murein units (uncrosslinked, middle of chain) | periplasm | 3.4.16.4 | NODE_1_length_1213536_cov_153_180221_844 or NODE_2_length_928667_cov_181_761190_459 | -
Murein D,D-carboxypeptidase (murein5p4p) (periplasm) | H2O + Two linked disacharide pentapeptide and tetrapeptide murein units (uncrosslinked, middle of chain) → D-Alanine + Two linked disacharide tetrapeptide murein units (uncrosslinked, middle of chain) | periplasm | 3.4.16.4 | NODE_1_length_1213536_cov_153_180221_844 or NODE_2_length_928667_cov_181_761190_459 | -

Subsystem: Murein Biosynthesis